KBase model GCF_000550805.1: Reactions with no subsystem (part 1 of 2)
Organism: Corynebacterium vitaeruminis DSM 20294
185 reactions and 158 genes.

- 24 UDP-glucose + Palmitoyllipoteichoic acid (n=24), linked, unsubstituted ⇌ 24 UDP + Palmitoyllipoteichoic acid (n=24), linked, glucose substituted in the cytosol. palmitoyl-lipoteichoic acid synthesis (n=24), linked, glucose substituted (EC 2.4.1.52), encoded by B843_RS09170.
- ATP + CoA + fa6 → PPi + AMP + fa6coa in the cytosol. FACOAL160(ISO) (EC 6.2.1.3), encoded by B843_RS01670 and B843_RS01810 and B843_RS09675 and B843_RS04500.
- fa6coa + 1-isohexadecanoyl-sn-glycerol 3-phosphate → CoA + H+ + 1,2-diisohexadecanoyl-sn-glycerol 3-phosphate in the cytosol. isohexadecanoyl-1-acylglycerol-3-phosphate O-acyltransferase (EC 2.3.1.51), encoded by B843_RS12325 and B843_RS09160.
- CTP + 1,2-diisohexadecanoyl-sn-glycerol 3-phosphate ⇌ PPi + H+ + CDP-1,2-diisohexadecanoylglycerol in the cytosol. isohexadecanoyl-phosphatidate cytidylyltransferase (EC 2.7.7.41), encoded by B843_RS08490.
- Glycerol-3-phosphate + CDP-1,2-diisohexadecanoylglycerol ⇌ CMP + Diisohexadecanoylphosphatidylglycerophosphate in the cytosol. isohexadecanoyl-CDPdiacylglycerol:sn-glycerol-3-phosphate 3-phosphatidyltransferase (EC 2.7.8.5), encoded by B843_RS08225 and B843_RS07855.
- 24 UDP-N-acetylglucosamine + Anteisoheptadecanoyllipoteichoic acid (n=24), linked, unsubstituted ⇌ 24 UDP + Anteisoheptadecanoyllipoteichoic acid (n=24), linked, N-acetyl-D-glucosamine in the cytosol. anteisoheptadecanoyl-lipoteichoic acid synthesis (n=24), linked, N-acetylglucosamine substituted (EC 2.7.8.-), encoded by B843_RS05835.
- Citrate ⇌ Isocitrate in the cytosol. citrate hydroxymutase (EC 4.2.1.3), encoded by B843_RS07290. KEGG R01324.
- H2O + Cyanate → Carbamate in the cytosol. carbamate hydro-lyase (EC 4.2.1.104), encoded by B843_RS03790. KEGG R07315.
- → DNA replication in the cytosol. DNA replication, encoded by B843_RS01630 and B843_RS04430 and B843_RS12675 and B843_RS08685 and B843_RS00010 and B843_RS09510 and B843_RS09890 and B843_RS05990 and B843_RS00005 and B843_RS00080 and B843_RS08940 and B843_RS06785 and B843_RS07540 and B843_RS06755 and B843_RS01605 and B843_RS00025 and B843_RS01355.
- 35.5403 H2O + 40.1102 ATP + 0.00309647 NAD + 0.00309647 NADP + 0.00309647 CoA + 0.00309647 FAD + 0.00309647 Pyridoxal phosphate + 0.00309647 S-Adenosyl-L-methionine + 0.219088 L-Glutamate + 0.00309647 Heme + 0.00309647 Mn2+ + 0.50987 Glycine + 0.00309647 Zn2+ + 0.427934 L-Alanine + 0.135407 GTP + 0.285438 L-Lysine + 0.200831 L-Aspartate + 0.00309647 GSH + 0.00309647 Sulfate + 0.246697 L-Arginine + 0.0841036 CTP + 0.219088 L-Glutamine + 0.179456 L-Serine + 0.00309647 TPP + 0.00309647 Cu2+ + 0.127801 L-Methionine + 0.0908319 UTP + 0.00309647 Ca2+ + 0.0472019 L-Tryptophan + 0.154519 L-Phenylalanine + 0.120677 L-Tyrosine + 0.0761465 L-Cysteine + 0.00309647 Tetrahydrofolate + 0.00309647 Cl- + 0.375389 L-Leucine + 0.0110525 dATP + 0.00309647 Putrescine + 0.0792636 L-Histidine + 0.184355 L-Proline + 0.200831 L-Asparagine + 0.00309647 Co2+ + 0.352233 L-Valine + 0.211073 L-Threonine + 0.00309647 Calomide + 0.00309647 10-Formyltetrahydrofolate + 0.00309647 K+ + 0.00309647 Riboflavin + 0.0209837 dGTP + 0.00309647 Mg + 0.00309647 Spermidine + 0.241799 L-Isoleucine + 0.00309647 5-Methyltetrahydrofolate + 0.0209837 dCTP + 0.0110525 TTP + 0.00309647 Siroheme + 0.0250106 Bactoprenyl diphosphate + 0.00309647 Fe2+ + 0.00309647 fe3 + 0.00309647 ACP + 0.00309647 2-Demethylmenaquinone 8 + 0.0250106 core oligosaccharide lipid A + 0.00309647 Menaquinone 8 + 0.010648 phosphatidylethanolamine dioctadecanoyl + 0.010648 Phosphatidylglycerol dioctadecanoyl + 0.00309647 Ubiquinone-8 + 0.0250106 Peptidoglycan polymer (n subunits) + 0.010648 Diisoheptadecanoylphosphatidylethanolamine + 0.010648 Dianteisoheptadecanoylphosphatidylethanolamine + 0.010648 Diisoheptadecanoylphosphatidylglycerol + 0.010648 Dianteisoheptadecanoylphosphatidylglycerol + 0.010648 Stearoylcardiolipin (B. subtilis) + 0.010648 Isoheptadecanoylcardiolipin (B. subtilis) + 0.010648 Anteisoheptadecanoylcardiolipin (B. subtilis) + Protein biosynthesis + DNA replication + RNA transcription → 40 ADP + 39.9969 Phosphate + 0.484591 PPi + 40 H+ + 0.00309647 Dimethylbenzimidazole + 0.00309647 Cobinamide + Biomass + 0.00309647 apo-ACP + 0.0250106 Peptidoglycan polymer (n-1 subunits) in the cytosol. GramNegativeBiomass auto biomass, no gene assigned.
- Undecaprenyl-diphospho-N-acetylmuramoyl--N-acetylglucosamine-L-ala-D-glu-meso-2-6-diaminopimeloyl-D-ala-D-ala + Peptidoglycan polymer (n-1 subunits) ⇌ Bactoprenyl diphosphate + Peptidoglycan polymer (n subunits) in the cytosol. Peptidoglycan subunit synthesis, encoded by B843_RS12695 and B843_RS01470.
- Isopentenyldiphosphate + all-trans-Heptaprenyl diphosphate → PPi + H+ + Farnesylfarnesylgeraniol in the cytosol. rxn12008 (EC 2.5.1.-), encoded by B843_RS02050. KEGG R05611.
- Isopentenyldiphosphate + Farnesylfarnesylgeraniol → PPi + H+ + Solanesyl diphosphate in the cytosol. (E)-octaprenyl-diphosphate:isopentenyl-diphosphate octaprenyltranstransferase (EC 2.5.1.-, 2.5.1.84, 2.5.1.85), encoded by B843_RS02050. KEGG R07267.
- H2O + gly-asp-L ⇌ Glycine + L-Aspartate in the cytosol. aminopeptidase (EC 3.4.13.18), encoded by (B843_RS08435 and B843_RS02445) or B843_RS09250 or B843_RS07635 or (B843_RS12130 and B843_RS10130).
- H2O + Gly-Phe ⇌ Glycine + L-Phenylalanine in the cytosol. Gly-Phe aminopeptidase (EC 3.4.11.2), encoded by (B843_RS08435 and B843_RS02445) or B843_RS09250 or B843_RS07635 or (B843_RS12130 and B843_RS10130).
- H2O + L-alanylglycine ⇌ Glycine + L-Alanine in the cytosol. aminopeptidase (EC 3.4.13.18), encoded by (B843_RS08435 and B843_RS02445) or B843_RS09250 or B843_RS07635 or (B843_RS12130 and B843_RS10130).
- H2O + Gly-Tyr ⇌ Glycine + L-Tyrosine in the cytosol. Gly-Try aminopeptidase (EC 3.4.11.2), encoded by (B843_RS08435 and B843_RS02445) or B843_RS09250 or B843_RS07635 or (B843_RS12130 and B843_RS10130).
- H2O + Gly-Gln ⇌ Glycine + L-Glutamine in the cytosol. aminopeptidase (EC 3.4.13.18), encoded by (B843_RS08435 and B843_RS02445) or B843_RS09250 or B843_RS07635 or (B843_RS12130 and B843_RS10130).
- H2O + Gly-Cys ⇌ Glycine + L-Cysteine in the cytosol. Gly-Cys aminopeptidase (EC 3.4.11.2), encoded by (B843_RS08435 and B843_RS02445) or B843_RS09250 or B843_RS07635 or (B843_RS12130 and B843_RS10130).
- H2O + gly-glu-L ⇌ L-Glutamate + Glycine in the cytosol. methionyl aminopeptidase, encoded by (B843_RS08435 and B843_RS02445) or B843_RS09250 or B843_RS07635 or (B843_RS12130 and B843_RS10130).
- ATP + L-Glutamate + 10-Formyltetrahydrofolate → ADP + Phosphate + H+ + 10-Formyl-THF-L-glutamate in the cytosol. 10-Formyltetrahydrofolate:L-glutamate ligase (ADP-forming) (EC 6.3.2.12, 6.3.2.17), encoded by B843_RS10020. KEGG R01654.
- H2O + ala-L-glu-L ⇌ L-Glutamate + L-Alanine in the cytosol. methionyl aminopeptidase, encoded by (B843_RS08435 and B843_RS02445) or B843_RS09250 or B843_RS07635 or (B843_RS12130 and B843_RS10130).
- H2O + ala-L-Thr-L ⇌ L-Alanine + L-Threonine in the cytosol. methionyl aminopeptidase, encoded by (B843_RS08435 and B843_RS02445) or B843_RS09250 or B843_RS07635 or (B843_RS12130 and B843_RS10130).
- H2O + Ala-Gln ⇌ L-Alanine + L-Glutamine in the cytosol. aminopeptidase (EC 3.4.13.18), encoded by (B843_RS08435 and B843_RS02445) or B843_RS09250 or B843_RS07635 or (B843_RS12130 and B843_RS10130).
- H2O + ala-L-asp-L ⇌ L-Alanine + L-Aspartate in the cytosol. aminopeptidase (EC 3.4.13.18), encoded by (B843_RS08435 and B843_RS02445) or B843_RS09250 or B843_RS07635 or (B843_RS12130 and B843_RS10130).
- H2O + Ala-His ⇌ L-Alanine + L-Histidine in the cytosol. aminopeptidase (EC 3.4.13.18), encoded by (B843_RS08435 and B843_RS02445) or B843_RS09250 or B843_RS07635 or (B843_RS12130 and B843_RS10130).
- H2O + H+ + met-L-ala-L ⇌ L-Alanine + L-Methionine in the cytosol. methionyl aminopeptidase, encoded by (B843_RS08435 and B843_RS02445) or B843_RS09250 or B843_RS07635 or (B843_RS12130 and B843_RS10130).
- H2O + Gly-Met ⇌ Glycine + L-Methionine in the cytosol. aminopeptidase (EC 3.4.13.18), encoded by (B843_RS08435 and B843_RS02445) or B843_RS09250 or B843_RS07635 or (B843_RS12130 and B843_RS10130).
- H2O + Gly-Leu ⇌ Glycine + L-Leucine in the cytosol. Gly-Leu aminopeptidase (EC 3.4.11.2), encoded by (B843_RS08435 and B843_RS02445) or B843_RS09250 or B843_RS07635 or (B843_RS12130 and B843_RS10130).
- H2O + gly-asn-L ⇌ Glycine + L-Asparagine in the cytosol. methionyl aminopeptidase, encoded by (B843_RS08435 and B843_RS02445) or B843_RS09250 or B843_RS07635 or (B843_RS12130 and B843_RS10130).
- 24 UDP-glucose + Isopentadecanoyllipoteichoic acid (n=24), linked, unsubstituted ⇌ 24 UDP + Isopentadecanoyllipoteichoic acid (n=24), linked, glucose substituted in the cytosol. isopentadecanoyl-lipoteichoic acid synthesis (n=24), linked, glucose substituted (EC 2.4.1.52), encoded by B843_RS09170.
- 2 Phosphatidylglycerol dioctadecanoyl ⇌ Glycerol + Stearoylcardiolipin (B. subtilis) in the cytosol. stearoyl-cardiolipin synthase, encoded by B843_RS11520.
- 2 Diisoheptadecanoylphosphatidylglycerol ⇌ Glycerol + Isoheptadecanoylcardiolipin (B. subtilis) in the cytosol. isoheptadecanoyl-cardiolipin synthase, encoded by B843_RS11520.
- 2 Dianteisoheptadecanoylphosphatidylglycerol ⇌ Glycerol + Anteisoheptadecanoylcardiolipin (B. subtilis) in the cytosol. anteisoheptadecanoyl-cardiolipin synthase, encoded by B843_RS11520.
- 2 Phosphatidylglycerol ditetradecanoyl ⇌ Glycerol + Myristoylcardiolipin (B. subtilis) in the cytosol. myristoyl-cardiolipin synthase, encoded by B843_RS11520.
- 2 Diisohexadecanoylphosphatidylglycerol ⇌ Glycerol + Isohexadecanoylcardiolipin (B. subtilis) in the cytosol. isohexadecanoyl-cardiolipin synthase, encoded by B843_RS11520.
- 2 Diisopentadecanoylphosphatidylglycerol ⇌ Glycerol + Isopentadecanoylcardiolipin (B. subtilis) in the cytosol. isopentadecanoyl-cardiolipin synthase, encoded by B843_RS11520.
- 2 Phosphatidylglycerol dihexadecanoyl ⇌ Glycerol + Palmitoylcardiolipin (B. subtilis) in the cytosol. palmitoyl-cardiolipin synthase, encoded by B843_RS11520.
- 2 Diisotetradecanoylphosphatidylglycerol ⇌ Glycerol + Isotetradecanoylcardiolipin (B. subtilis) in the cytosol. isotetradecanoyl-cardiolipin synthase, encoded by B843_RS11520.
- 2 Dianteisopentadecanoylphosphatidylglycerol ⇌ Glycerol + Anteisopentadecanoylcardiolipin (B. subtilis) in the cytosol. anteisopentadecanoyl-cardiolipin synthase, encoded by B843_RS11520.
- NADPH + H+ + 8-methyl-3-oxo-nonanoyl-ACP ⇌ NADP + 8-methyl-3-hydroxy-nonanoyl-ACP in the cytosol. 8-methyl-3-oxo-nonanoyl-ACP:NADP+ oxidoreductase (EC 1.1.1.0), encoded by B843_RS03870.
- H+ + ALCTT → CO2 + ACTN in the cytosol. 2-Acetolactate carboxy-lyase (EC 4.1.1.5), encoded by B843_RS05370. KEGG R02947.
- NAD + TTP ⇌ NADP + H+ + dTDP in the cytosol. NAD kinase (dTTP) (EC 2.7.1.23), encoded by B843_RS06710.
- 24 UDP-N-acetylglucosamine + Palmitoyllipoteichoic acid (n=24), linked, unsubstituted ⇌ 24 UDP + Palmitoyllipoteichoic acid (n=24), linked, N-acetyl-D-glucosamine in the cytosol. palmitoyl-lipoteichoic acid synthesis (n=24), linked, N-acetylglucosamine substituted (EC 2.7.8.-), encoded by B843_RS05835.
- H2O + gly-pro-L → Glycine + L-Proline in the cytosol. methionyl aminopeptidase, encoded by (B843_RS08435 and B843_RS02445) or B843_RS09250 or B843_RS07635 or (B843_RS12130 and B843_RS10130).
- O2 + 2 2-Methylbutyryl-CoA → 2 H2O + 2 Tiglyl-CoA in the cytosol. (S)-2-methylbutanoyl-CoA:oxygen 2,3-oxidoreductase (EC 1.3.99.2), encoded by B843_RS00600.
- ATP + CoA + fa4 → PPi + AMP + fa4coa in the cytosol. FACOAL150(anteiso) (EC 6.2.1.3), encoded by B843_RS01670 and B843_RS01810 and B843_RS09675 and B843_RS04500.
- fa4coa + 1-anteisopentadecanoyl-sn-glycerol 3-phosphate → CoA + H+ + 1,2-dianteisopentadecanoyl-sn-glycerol 3-phosphate in the cytosol. anteisopentadecanoyl-1-acylglycerol-3-phosphate O-acyltransferase (EC 2.3.1.51), encoded by B843_RS12325 and B843_RS09160.
- CTP + 1,2-dianteisopentadecanoyl-sn-glycerol 3-phosphate ⇌ PPi + H+ + CDP-1,2-dianteisopentadecanoylglycerol in the cytosol. anteisopentadecanoyl-phosphatidate cytidylyltransferase (EC 2.7.7.41), encoded by B843_RS08490.
- Glycerol-3-phosphate + CDP-1,2-dianteisopentadecanoylglycerol ⇌ CMP + Dianteisopentadecanoylphosphatidylglycerophosphate in the cytosol. anteisopentadecanoyl-CDPdiacylglycerol:sn-glycerol-3-phosphate 3-phosphatidyltransferase (EC 2.7.8.5), encoded by B843_RS08225 and B843_RS07855.
- NADPH + H+ + 3-Oxooctodecanoyl-ACP ⇌ NADP + 3-Hydroxyoctodecanoyl-ACP in the cytosol. 3-Hydroxyoctodecanoyl-ACP:NADP+ oxidoreductase (EC 1.1.1.0), encoded by B843_RS03870.
- 24 UDP-N-acetylglucosamine + Anteisopentadecanoyllipoteichoic acid (n=24), linked, unsubstituted ⇌ 24 UDP + Anteisopentadecanoyllipoteichoic acid (n=24), linked, N-acetyl-D-glucosamine in the cytosol. anteisopentadecanoyl-lipoteichoic acid synthesis (n=24), linked, N-acetylglucosamine substituted (EC 2.7.8.-), encoded by B843_RS05835.
- H+ + strcoa + 1-octadecanoyl-sn-glycerol 3-phosphate → CoA + 1,2-dioctadecanoyl-sn-glycerol 3-phosphate in the cytosol. stearoyl-1-acylglycerol-3-phosphate O-acyltransferase (EC 2.3.1.51), encoded by B843_RS12325 and B843_RS09160.
- ATP + H2CO3 + AIR → ADP + Phosphate + H+ + 5'-Phosphoribosyl-4-carboxy-5-aminoimidazole in the cytosol. NCAIR synthetase and NCAIR mutase, encoded by B843_RS02980 and B843_RS02975.
- O2 + FMNH2 + hexanesulfonate → H2O + FMN + H+ + Sulfite + hexanal in the cytosol. FMN-dependent monooxygenase (hexanesulfonate), encoded by B843_RS00050.
- 3 H2O + H2S + 3 Oxidizedferredoxin ⇌ 6 H+ + Sulfite + 3 Reducedferredoxin in the cytosol. sulphite reductase (EC 1.8.7.1), encoded by B843_RS11955.
- NADPH + H+ + 4-methyl-3-oxo-pentanoyl-ACP ⇌ NADP + 4-methyl-3-hydroxy-pentanoyl-ACP in the cytosol. 4-methyl-3-oxo-pentanoyl-ACP:NADP+ oxidoreductase (EC 1.1.1.0), encoded by B843_RS03870.
- NADPH + H+ + 10-methyl-3-oxo-undecanoyl-ACP ⇌ NADP + 10-methyl-3-hydroxy-undecanoyl-ACP in the cytosol. 10-methyl-3-oxo-undecanoyl-ACP:NADP+ oxidoreductase (EC 1.1.1.0), encoded by B843_RS03870.
- H2O + AIR ⇌ 0.5 O2 + Phosphate + H+ + Glycolaldehyde + Toxopyrimidine in the cytosol. 4-amino-5-hydroxymethyl-2-methylpyrimidine synthetase, encoded by B843_RS08560.
- Acetyl-CoA + Carboxybiotin-carboxyl-carrier protein → Malonyl-CoA + Holo-[carboxylase] in the cytosol. Acetyl-CoA:carbon-dioxide ligase (ADP-forming) (EC 6.4.1.2), encoded by B843_RS04200. KEGG R04386.
- H+ + dATP + GMP ⇌ GDP + dADP in the cytosol. guanylate kinase (GMP:dATP), encoded by B843_RS07560.
- → RNA transcription in the cytosol. RNA transcription, encoded by B843_RS02475 and B843_RS08705 and B843_RS02125 and B843_RS08000 and B843_RS08350 and B843_RS02120 and B843_RS13040 and B843_RS13105 and B843_RS08615.
- 24 UDP-glucose + Anteisoheptadecanoyllipoteichoic acid (n=24), linked, unsubstituted ⇌ 24 UDP + Anteisoheptadecanoyllipoteichoic acid (n=24), linked, glucose substituted in the cytosol. anteisoheptadecanoyl-lipoteichoic acid synthesis (n=24), linked, glucose substituted (EC 2.4.1.52), encoded by B843_RS09170.
- O2 + 4 H+ + 4 Cytochrome c2+ ⇌ 2 H2O + 4 Cytochrome c3+ in the cytosol. Ferrocytochrome-c:oxygen oxidoreductase (EC 1.7.2.1, 1.9.3.1), encoded by B843_RS09205 or B843_RS10680 or B843_RS09195. KEGG R00081.
- H2O + NAD + Aminoacetaldehyde → NADH + Glycine + 2 H+ in the cytosol. aldehyde dehydrogenase (aminoacetaldehyde, NAD), encoded by B843_RS11835 and B843_RS09000.
- H2O + Ala-Leu → L-Alanine + L-Leucine in the cytosol. aminopeptidase (EC 3.4.13.18), encoded by (B843_RS08435 and B843_RS02445) or B843_RS09250 or B843_RS07635 or (B843_RS12130 and B843_RS10130).
- 24 UDP-glucose + Myristoyllipoteichoic acid (n=24), linked, unsubstituted ⇌ 24 UDP + Myristoyllipoteichoic acid (n=24), linked, glucose substituted in the cytosol. myristoyl-lipoteichoic acid synthesis (n=24), linked, glucose substituted (EC 2.4.1.52), encoded by B843_RS09170.
- ATP + CoA + fa12 → PPi + AMP + fa12coa in the cytosol. FACOAL170(anteiso) (EC 6.2.1.3), encoded by B843_RS01670 and B843_RS01810 and B843_RS09675 and B843_RS04500.
- fa12coa + 1-anteisoheptadecanoyl-sn-glycerol 3-phosphate → CoA + H+ + 1,2-dianteisoheptadecanoyl-sn-glycerol 3-phosphate in the cytosol. anteisoheptadecanoyl-1-acylglycerol-3-phosphate O-acyltransferase (EC 2.3.1.51), encoded by B843_RS12325 and B843_RS09160.
- CTP + 1,2-dianteisoheptadecanoyl-sn-glycerol 3-phosphate ⇌ PPi + H+ + CDP-1,2-dianteisoheptadecanoylglycerol in the cytosol. anteisoheptadecanoyl-phosphatidate cytidylyltransferase (EC 2.7.7.41), encoded by B843_RS08490.
- Glycerol-3-phosphate + CDP-1,2-dianteisoheptadecanoylglycerol ⇌ CMP + Dianteisoheptadecanoylphosphatidylglycerophosphate in the cytosol. anteisoheptadecanoyl-CDPdiacylglycerol:sn-glycerol-3-phosphate 3-phosphatidyltransferase (EC 2.7.8.5), encoded by B843_RS08225 and B843_RS07855.
- H2O + Dianteisoheptadecanoylphosphatidylglycerophosphate → Phosphate + H+ + Dianteisoheptadecanoylphosphatidylglycerol in the cytosol. anteisoheptadecanoyl-Phosphatidylglycerophosphate phosphohydrolase (EC 3.1.3.27), no gene assigned.
- L-Serine + CDP-1,2-dianteisoheptadecanoylglycerol → CMP + 2 H+ + Dianteisoheptadecanoylphosphatidylserine in the cytosol. anteisoheptadecanoyl-CDPdiacylglycerol-serine O-phosphatidyltransferase (EC 2.7.8.8), no gene assigned.
- 2 H+ + Dianteisoheptadecanoylphosphatidylserine → CO2 + Dianteisoheptadecanoylphosphatidylethanolamine in the cytosol. anteisoheptadecanoyl-phosphatidylserine decarboxylase (EC 4.1.1.65), no gene assigned.
- Glycerol-3-phosphate + fa12coa → CoA + 1-anteisoheptadecanoyl-sn-glycerol 3-phosphate in the cytosol. anteisoheptadecanoyl-glycerol-3-phosphate O-acyltransferase (EC 2.3.1.15), no gene assigned.
- → Protein biosynthesis in the cytosol. Protein biosynthesis, encoded by B843_RS06665 and B843_RS09870 and B843_RS01610 and B843_RS02470 and B843_RS02415 and B843_RS08510 and B843_RS02545 and B843_RS02215 and B843_RS02410 and B843_RS08295 and B843_RS02540 and B843_RS07695 and B843_RS02320 and B843_RS07530 and B843_RS02840 and B843_RS02255 and B843_RS02465 and B843_RS02400 and B843_RS07865 and B843_RS06515 and B843_RS12330 and B843_RS06200 and B843_RS02405 and B843_RS02425 and B843_RS02170 and B843_RS02100 and B843_RS02105 and B843_RS02235 and B843_RS07680 and B843_RS02230 and B843_RS04545 and B843_RS10710 and B843_RS08555 and B843_RS04555 and B843_RS02225 and B843_RS02245 and B843_RS02250 and B843_RS11275 and B843_RS02315 and B843_RS02480 and B843_RS12680 and B843_RS02090 and B843_RS04540 and B843_RS06595 and B843_RS09940 and B843_RS06045 and B843_RS06005 and B843_RS08645 and B843_RS04665 and B843_RS04550 and B843_RS11355 and B843_RS02460 and B843_RS02220 and B843_RS04560 and B843_RS07750 and B843_RS02175 and B843_RS02310 and B843_RS11210 and B843_RS02205 and B843_RS09005 and B843_RS02240 and B843_RS09945 and B843_RS06510 and B843_RS06600 and B843_RS04535 and B843_RS02210 and B843_RS12670 and B843_RS10025 and B843_RS05765 and B843_RS02420 and B843_RS06010 and B843_RS12865.
- NADPH + H+ + 14-methyl-3-oxo-pentadecanoyl-ACP ⇌ NADP + 14-methyl-3-hydroxy-pentadecanoyl-ACP in the cytosol. 14-methyl-3-oxo-pentadecanoyl-ACP:NADP+ oxidoreductase (EC 1.1.1.0), encoded by B843_RS03870.
- 45 UDP-glucose + Prenol-45n teichoic acid ⇌ 45 UDP + Prenol-45n teichoic acid-glucose substituted in the cytosol. Poly(glycerol-phosphate) alpha-glucosyltransferase (EC 2.4.1.52), encoded by B843_RS09170.
- O2 + FMNH2 + butanesulfonate → H2O + FMN + H+ + Sulfite + Butanal in the cytosol. FMNH2-dependent monooxygenase (butanesulfonate) (EC 1.14.14.5), encoded by B843_RS00050.
- 24 UDP-glucose + Anteisopentadecanoyllipoteichoic acid (n=24), linked, unsubstituted ⇌ 24 UDP + Anteisopentadecanoyllipoteichoic acid (n=24), linked, glucose substituted in the cytosol. anteisopentadecanoyl-lipoteichoic acid synthesis (n=24), linked, glucose substituted (EC 2.4.1.52), encoded by B843_RS09170.
- ATP + D-Fructose ⇌ ADP + H+ + D-fructose-6-phosphate in the cytosol. ATP:D-fructose 6-phosphotransferase (EC 2.7.1.1, 2.7.1.4), encoded by B843_RS11280. KEGG R00760.
- D-mannose-6-phosphate ⇌ D-fructose-6-phosphate in the cytosol. D-mannose-6-phosphate aldose-ketose-isomerase (EC 5.3.1.8), encoded by B843_RS03070. KEGG R00772.
- D-glucose-6-phosphate ⇌ D-fructose-6-phosphate in the cytosol. D-glucose-6-phosphate aldose-ketose-isomerase (EC 5.3.1.9), encoded by B843_RS04415. KEGG R00771.
- ALCTT ⇌ 2-Oxo-3-hydroxyisovalerate in the cytosol. 2-Acetolactate methylmutase (EC 5.4.99.3), encoded by B843_RS06135. KEGG R03052.
- 24 UDP-N-acetylglucosamine + Isopentadecanoyllipoteichoic acid (n=24), linked, unsubstituted ⇌ 24 UDP + Isopentadecanoyllipoteichoic acid (n=24), linked, N-acetyl-D-glucosamine in the cytosol. isopentadecanoyl-lipoteichoic acid synthesis (n=24), linked, N-acetylglucosamine substituted (EC 2.7.8.-), encoded by B843_RS05835.